One subsystem of AGORA2 Salmonella enterica subsp enterica serovar Agona str 13 E 05, a genome-scale metabolic model of Salmonella enterica subsp enterica serovar Agona str 13 E 05, version 2.01: 37 reactions and 64 genes.

reaction | equation | compartment | EC | gene rule | PMID
6-phospho-beta-glucosidase | Water + Salicin 6-phosphate => 2-(Hydroxymethyl)phenol + D-Glucose 6-phosphate | cytosol | 3.2.1.86 | WP_000078778.1 or WP_001270478.1 or WP_001230139.1 or SA13_RS11405 | -
alpha-D-Glucose 6-phosphate ketol-isomerase | D-Glucose 6-phosphate <=> beta-D-glucose 6-phosphate | cytosol | 5.3.1.9 | WP_000790027.1 or SA13_RS25315 | -
beta-D-Glucose 6-phosphate ketol-isomerase | beta-D-glucose 6-phosphate <=> D-Fructose 6-phosphate | cytosol | 5.3.1.9 | WP_000790027.1 or SA13_RS25315 | -
Phosphofructokinase | ATP + D-Fructose 6-phosphate => ADP + D-Fructose 1,6-bisphosphate + proton | cytosol | 2.7.1.11 | 1265638.3.3419_23.peg or 1265638.3.4154_22.peg | -
Fructose-Bisphosphate Aldolase | D-Fructose 1,6-bisphosphate <=> Dihydroxyacetone phosphate + Glyceraldehyde 3-phosphate | cytosol | 4.1.2.13 | 1265638.3.1004_5.peg or 1265638.3.1468_5.peg or 1265638.3.3756_4.peg | -
Triose-Phosphate Isomerase | Dihydroxyacetone phosphate <=> Glyceraldehyde 3-phosphate | cytosol | 5.3.1.1 | 1265638.3.4230_45.peg | -
Glyceraldehyde-3-Phosphate Dehydrogenase | Glyceraldehyde 3-phosphate + Nicotinamide adenine dinucleotide + hydrogenphosphate <=> 3-Phospho-D-glyceroyl phosphate + proton + Nicotinamide adenine dinucleotide - reduced | cytosol | 1.2.1.12, 1.2.1.59 | - | -
Acylphosphatase | 3-Phospho-D-glyceroyl phosphate + Water => 3-Phospho-D-glycerate + proton + hydrogenphosphate | cytosol | 3.6.1.7 | SA13_RS22075 | -
Phosphoglycerate Kinase | 3-Phospho-D-glycerate + ATP <=> 3-Phospho-D-glyceroyl phosphate + ADP | cytosol | 2.7.2.3 | 1265638.3.1005_30.peg | -
Diphosphoglyceromutase | 3-Phospho-D-glyceroyl phosphate <=> 2,3-bisphosphonato-D-glycerate(5-) + proton | cytosol | 5.4.2.4 | WP_001103634.1 or SA13_RS24045 or SA13_RS24150 | -
Phosphoglycerate Mutase | D-Glycerate 2-phosphate <=> 3-Phospho-D-glycerate | cytosol | 5.4.2.1, 5.4.2.11, 5.4.2.12 | 1265638.3.1552_34.peg or 1265638.3.2481_33.peg or 1265638.3.4529_33.peg | -
Fructose-Bisphosphatase | D-Fructose 1,6-bisphosphate + Water => D-Fructose 6-phosphate + hydrogenphosphate | cytosol | 3.1.3.11 | 1265638.3.2671_8.peg or 1265638.3.4226_10.peg | -
Glucose-6-Phosphate Isomerase | D-Glucose 6-phosphate <=> D-Fructose 6-phosphate | cytosol | 5.3.1.9 | 1265638.3.4109_27.peg | -
Phosphoglucomutase | D-Glucose 1-phosphate <=> D-Glucose 6-phosphate | cytosol | 5.4.2.2, 5.4.2.5, 5.4.2.8 | SA13_RS08410 | -
Salicin 6 phosphate glucohydrolase | Water + Salicin 6-phosphate => 2-(Hydroxymethyl)phenol + beta-D-glucose 6-phosphate | cytosol | 3.2.1.86 | (WP_001270478.1 or WP_000078778.1 or SA13_RS11405 or WP_001230139.1) or (WP_001230139.1 or SA13_RS11405 or WP_000078778.1 or WP_001270478.1) | -
Arbutin 6-phosphate glucohydrolase | Arbutin 6-phosphate + Water => D-Glucose 6-phosphate + Hydroquinone | cytosol | 3.2.1.86 | WP_000078778.1 or WP_001270478.1 or WP_001230139.1 or SA13_RS11405 | -
Arbutin 6-phosphate glucohydrolase | Arbutin 6-phosphate + Water => beta-D-glucose 6-phosphate + Hydroquinone | cytosol | 3.2.1.86 | (WP_001270478.1 or WP_000078778.1 or SA13_RS11405 or WP_001230139.1) or (SA13_RS11405 or WP_001230139.1 or WP_001270478.1 or WP_000078778.1) | -
alcohol dehydrogenase (ethanol) | Ethanol + Nicotinamide adenine dinucleotide <=> Acetaldehyde + proton + Nicotinamide adenine dinucleotide - reduced | cytosol | 1.1.1.1, 1.1.1.71 | (SA13_RS20165 or SA13_RS21080 or SA13_RS18660 or WP_000864936.1 or WP_000152567.1) or (WP_000152567.1 or WP_000864936.1 or SA13_RS20165 or SA13_RS21080 or SA13_RS18660) | -
Aldehyde Dehydrogenase (Acetaldehyde, NAD) | Acetaldehyde + Water + Nicotinamide adenine dinucleotide => Acetate + 2 proton + Nicotinamide adenine dinucleotide - reduced | cytosol | 1.2.1.3, 1.2.1.5 | WP_001075642.1 or WP_000985847.1 or WP_000153505.1 or WP_001097674.1 or SA13_RS11780 or WP_000183988.1 | -
Acetyl Coenzyme A Synthetase | Acetate + ATP + Coenzyme A => Acetyl-CoA + AMP + Diphosphate | cytosol | 6.2.1.1 | SA13_RS25965 or WP_000083877.1 | -
pyruvate dehydrogenase (dihydrolipoamide) reversible | S-Acetyldihydrolipoamide + Coenzyme A <=> Acetyl-CoA + dihydrolipoamide | cytosol | 2.3.1.12 | SA13_RS12610 | -
pyruvate dehydrogenase (dihydrolipoamide dehydrogenase) | dihydrolipoamide + Nicotinamide adenine dinucleotide => proton + lipoamide + Nicotinamide adenine dinucleotide - reduced | cytosol | 1.8.1.4 | SA13_RS09780 or WP_000972961.1 | -
Thiamin diphosphate carboxylase | Acetaldehyde + Thiamine diphosphate <=> Hydroxy ethyl Thiamin diphosphate | cytosol | - | SA13_RS07790 or SA13_RS07790 | -
aldehyde dehydrogenase D glyceraldehyde NAD | D-Glyceraldehyde + Water + Nicotinamide adenine dinucleotide => D-glycerate + 2 proton + Nicotinamide adenine dinucleotide - reduced | cytosol | - | WP_000153505.1 or WP_001075642.1 or WP_000985847.1 or SA13_RS11780 or WP_001097674.1 or WP_000183988.1 | -
6-phospho-beta-glucosidase | 6-Phospho-beta-D-glucosyl-(1,4)-D-glucose + Water => D-Glucose 6-phosphate + D-glucose | cytosol | 3.2.1.86 | (SA13_RS11405 or WP_001230139.1 or WP_001270478.1 or WP_000078778.1) or (WP_001270478.1 or WP_000078778.1 or SA13_RS11405 or WP_001230139.1) | -
aldose 1-epimerase (glucose), reversible | beta D-glucose <=> D-glucose | cytosol | 5.1.3.3 | (WP_000555579.1 or SA13_RS27220) or SA13_RS27205 | -
Hexokinase (D-Glucose:ATP) | ATP + D-glucose => ADP + D-Glucose 6-phosphate + proton | cytosol | 2.7.1.1, 2.7.1.2 | WP_000170380.1 or SA13_RS07780 | -
Enolase | D-Glycerate 2-phosphate <=> Water + Phosphoenolpyruvate | cytosol | 4.2.1.11 | 1265638.3.866_3.peg | -
Pyruvate Kinase | ADP + proton + Phosphoenolpyruvate => ATP + Pyruvate | cytosol | 2.7.1.40 | 1265638.3.1388_36.peg or 1265638.3.2262_36.peg | -
L-Lactate Dehydrogenase | L-lactate + Nicotinamide adenine dinucleotide <=> proton + Nicotinamide adenine dinucleotide - reduced + Pyruvate | cytosol | 1.1.1.27 | SA13_RS14005 or SA13_RS14005 | -
phosphoenolpyruvate synthase | ATP + Water + Pyruvate => AMP + 2 proton + Phosphoenolpyruvate + hydrogenphosphate | cytosol | 2.7.9.2 | WP_000069335.1 or SA13_RS13330 | -
fructose-1-phosphate kinase | ATP + D-Fructose 1-phosphate => ADP + D-Fructose 1,6-bisphosphate + proton | cytosol | 2.7.1.56 | (unknown gene and (SA13_RS23510 or WP_000091249.1)) or (WP_001049357.1 or SA13_RS27215) | -
Glucose-1-phosphatase, irreversible | D-Glucose 1-phosphate + Water => D-glucose + hydrogenphosphate | cytosol | - | WP_000965695.1 or SA13_RS22220 | -
glucose-1-phosphate adenylyltransferase | ATP + D-Glucose 1-phosphate + proton => ADP alpha-D-glucoside(2-) + Diphosphate | cytosol | 2.7.7.27 | unknown gene and (SA13_RS14765 or WP_000253994.1) | -
ATPD-glucose 6-phosphotransferase | ATP + beta D-glucose => ADP + beta-D-glucose 6-phosphate + proton | cytosol | 2.7.1.1 | SA13_RS07780 or WP_000170380.1 | -
3-Phospho-D-erythronate hydro-lyase | 3-Phospho-D-erythronate <=> Water + Phosphoenol-4-deoxy-3-tetrulosonate | cytosol | - | SA13_RS07300 or WP_001255553.1 | -
Phosphofructokinase | ATP + D-Tagatose 6-phosphate => ADP + proton + D-Tagatose 1,6-biphosphate | cytosol | 2.7.1.11 | ((SA13_RS23510 or WP_000091249.1) and unknown gene) or SA13_RS25520 or WP_000988257.1 or (WP_001049357.1 or SA13_RS27215) | -

Genes: WP_000078778.1, WP_001270478.1, WP_001230139.1, SA13_RS11405, SA13_RS25965, WP_000083877.1, SA13_RS22075, SA13_RS20165, SA13_RS21080, SA13_RS18660, WP_000864936.1, WP_000152567.1, WP_001075642.1, WP_000985847.1, WP_000153505.1, WP_001097674.1, SA13_RS11780, WP_000183988.1, WP_001103634.1, SA13_RS24045, SA13_RS24150, 1265638.3.866_3.peg, 1265638.3.1004_5.peg, 1265638.3.1468_5.peg, 1265638.3.3756_4.peg, 1265638.3.2671_8.peg, 1265638.3.4226_10.peg, SA13_RS23510, WP_000091249.1, WP_001049357.1, SA13_RS27215, WP_000965695.1, SA13_RS22220, WP_000790027.1, SA13_RS25315, WP_000555579.1, SA13_RS27220, SA13_RS27205, SA13_RS14765, WP_000253994.1, WP_000170380.1, SA13_RS07780, SA13_RS14005, SA13_RS12610, SA13_RS09780, WP_000972961.1, SA13_RS07300, WP_001255553.1, 1265638.3.3419_23.peg, 1265638.3.4154_22.peg, SA13_RS25520, WP_000988257.1, 1265638.3.4109_27.peg, 1265638.3.1005_30.peg, 1265638.3.1552_34.peg, 1265638.3.2481_33.peg, 1265638.3.4529_33.peg, SA13_RS08410, WP_000069335.1, SA13_RS13330, 1265638.3.1388_36.peg, 1265638.3.2262_36.peg, SA13_RS07790, 1265638.3.4230_45.peg

Subsystem: Glycolysis/gluconeogenesis